One subsystem of AGORA2 Salmonella enterica subsp enterica serovar Enteritidis str 648899 3 17, a genome-scale metabolic model of Salmonella enterica subsp enterica serovar Enteritidis str 648899 3 17, version 2.01: 6 reactions and 4 genes.

1. UDP-apiose:apigenin 7-O-beta-D-glucoside 2-O-beta-D-apiofuranosyltransferase
   Apigenin 7-O-beta-D-glucoside + UDP-apiose ⇌ Apigenin 7-O-[beta-D-apiosyl-(1->2)-beta-D-glucoside] + H+ + UDP  (cytosol)
   Genes: SEEE9317_RS43510

2. arabinotriose arabinosidase, periplasmatic
   Arabinotriose + 2 H2O → 3 L-arabinose  (periplasm)

3. ATP:L-arabinose 1-phosphotransferase
   L-arabinose + ATP ⇌ ADP + beta-L-Arabinose 1-phosphate  (cytosol)
   Genes: WP_000143967.1 or SEEE9317_RS30835

4. a-galactosidase (melibiose), EC 3.2.1.22
   H2O + Melibiose → D-Galactose + D-glucose  (cytosol)
   Genes: SEEE9317_RS27295

5. a-galactosidase (stachyose), EC 3.2.1.22
   H2O + Stachyose ⇌ D-Galactose + Raffinose  (cytosol)
   Genes: SEEE9317_RS27295

6. Raffinose galactohydrolase, EC 3.2.1.22
   H2O + Raffinose → D-Galactose + Sucrose  (cytosol)
   Genes: SEEE9317_RS27295

Subsystem: Plant polysaccharide degradation